MetaCyc:L-Ndelta-acetylornithine biosynthesis in an organism or community that the file does not name
Subsystem of Model Exported from COBRA Toolbox (emilpaulitz/PCM), a genome-scale metabolic model of an organism or community that the file does not name. It holds 6 reactions and 1 gene.

1. L-arginine amidinohydrolase (R00551), EC 3.5.3.1
   H2O, water + L-Arginine + 0.00931979 prot_Q9ZPF5 => L-Ornithine + Urea  (chloroplast)
   Genes: At4g08870
   Note: Imported from aragem model, gpr from Uniprot

2. L-arginine amidinohydrolase (reversible) (R00551_REV), EC 3.5.3.1
   L-Ornithine + Urea + 0.00931979 prot_Q9ZPF5 => H2O, water + L-Arginine  (chloroplast)
   Genes: At4g08870
   Note: Imported from aragem model, gpr from Uniprot

3. (spontaneous) (reversible) (R03314_REV)
   H2O, water + H+, proton + (S)-1-pyrroline-5-carboxylate => L-glutamic  (chloroplast)

4. L-ornithine:2-oxo-acid aminotransferase (reversible) (R00667_REV), EC 2.6.1.13
   Glutamate + L-glutamic + 0.44804 prot_standard => alpha-Ketoglutarate, 2-Oxoglutarate + L-Ornithine + H+, proton  (chloroplast)
   Note: Evidence and GPR from Uniprot or BRENDA

5. L-ornithine:2-oxo-acid aminotransferase (R00667), EC 2.6.1.13
   alpha-Ketoglutarate, 2-Oxoglutarate + L-Ornithine + H+, proton + 0.44804 prot_standard => Glutamate + L-glutamic  (chloroplast)
   Note: Evidence and GPR from Uniprot or BRENDA

6. (spontaneous) (R03314)
   L-glutamic => H2O, water + H+, proton + (S)-1-pyrroline-5-carboxylate  (chloroplast)